tyr_ana (SBRG/MetPath): genome-scale metabolic model of Escherichia coli str. K-12 substr. MG1655
File tyr_ana.mat in the GitHub repository SBRG/MetPath.

The model has 2581 reactions, 1805 metabolites and 1366 genes. Metabolites by compartment: cytosol 1039, periplasm 442, extracellular space 324.

Subsystems (reactions, genes):
- Transport, Inner Membrane: 332, 248
- Exchange and demand reactions: 323, 0
- Transport, Outer Membrane Porin: 270, 7
- Glycerophospholipid Metabolism: 246, 24
- Cofactor and Prosthetic Group Biosynthesis: 219, 179
- Alternate Carbon Metabolism: 195, 178
- Nucleotide Salvage Pathway: 140, 78
- Cell Envelope Biosynthesis: 134, 53
- Inorganic Ion Transport and Metabolism: 112, 82
- Lipopolysaccharide Biosynthesis / Recycling: 71, 56
- Oxidative Phosphorylation: 52, 99
- Transport, Outer Membrane: 46, 24
- Membrane Lipid Metabolism: 41, 15
- Arginine and Proline Metabolism: 40, 41
- Murein Recycling: 38, 29
- Unassigned: 27, 34
- Purine and Pyrimidine Biosynthesis: 25, 22
- Tyrosine, Tryptophan, and Phenylalanine Metabolism: 23, 24
- tRNA Charging: 22, 24
- Glycolysis/Gluconeogenesis: 22, 33
- Threonine and Lysine Metabolism: 19, 20
- Valine, Leucine, and Isoleucine Metabolism: 16, 15
- Methionine Metabolism: 15, 15
- Murein Biosynthesis: 15, 10
- Citric Acid Cycle: 14, 22
- Glycine and Serine Metabolism: 14, 15
- Nitrogen Metabolism: 13, 16
- Cysteine Metabolism: 13, 25
- Pentose Phosphate Pathway: 12, 15
- Pyruvate Metabolism: 10, 39
- Histidine Metabolism: 10, 9
- Methylglyoxal Metabolism: 9, 8
- Alanine and Aspartate Metabolism: 9, 12
- Folate Metabolism: 9, 10
- Anaplerotic Reactions: 8, 10
- Intracellular demand: 6, 0
- Glutamate Metabolism: 6, 11
- Glyoxylate Metabolism: 4, 4
- Extracellular exchange: 1, 0